Pyrimidine synthesis in Salmonella enterica subsp enterica serovar Kentucky str CDC 191
Subsystem of AGORA2 Salmonella enterica subsp enterica serovar Kentucky str CDC 191, a genome-scale metabolic model of Salmonella enterica subsp enterica serovar Kentucky str CDC 191, version 2.01. It holds 23 reactions and 33 genes.

- 2 ATP + L-glutamine + Water + Bicarbonate -> 2 ADP + Carbamoyl phosphate + L-glutamate + 2 proton + hydrogenphosphate in the cytosol. Carbamoyl-Phosphate Synthase (Glutamine-Hydrolysing) (EC 6.3.5.5), encoded by (SEKB_RS04375 or WP_001126312.1) and SEKB_RS04370.
- L-aspartate + Carbamoyl phosphate -> N-Carbamoyl-L-aspartate + proton + hydrogenphosphate in the cytosol. aspartate carbamoyltransferase (EC 2.1.3.2), encoded by SEKB_RS15060 or SEKB_RS15055.
- (S)-dihydroorotate + Water <-> N-Carbamoyl-L-aspartate + proton in the cytosol. Dihydroorotase (EC 3.5.2.3), encoded by (WP_000459943.1 or SEKB_RS20455 or WP_000126607.1) or (WP_001249475.1 or SEKB_RS05840).
- ATP + L-glutamine + Water + UTP -> ADP + CTP + L-glutamate + 2 proton + hydrogenphosphate in the cytosol. CTP Synthase (Glutamine) (EC 6.3.4.2), encoded by SEKB_RS07380 or (SEKB_RS11105 or WP_000207654.1).
- (S)-dihydroorotate + Ubiquinone-8 -> Orotate + Ubiquinol-8 in the cytosol. dihydoorotic acid dehydrogenase (quinone8) (EC 1.3.5.2), encoded by SEKB_RS17660.
- Orotate + 5-Phospho-alpha-D-ribose 1-diphosphate -> Orotidine 5-phosphate + Diphosphate in the cytosol. Orotidine-5-phosphate pyrophosphate phosphoribosyltransferase (EC 2.4.2.10), encoded by (SEKB_RS17005 or WP_000806165.1) or (WP_000334205.1 or SEKB_RS01855).
- proton + Orotidine 5-phosphate -> Carbon dioxide + UMP in the cytosol. Orotidine-5-Phosphate Decarboxylase (EC 4.1.1.23), encoded by WP_000543426.1 or SEKB_RS03570.
- (S)-dihydroorotate + Menaquinone 8 -> Menaquinol 8 + Orotate in the cytosol. dihydroorotic acid (menaquinone-8) (EC 1.3.5.2), encoded by SEKB_RS17660.
- ATP + Uridine -> ADP + proton + UMP in the cytosol. Uridine Kinase (ATP:Uridine) (EC 2.7.1.213, 2.7.1.48), encoded by SEKB_RS00600 or WP_000132082.1 or (WP_000806793.1 or SEKB_RS07540).
- Cytidine + dCTP -> CMP + dCDP + proton in the cytosol. cytidine kinase (dCTP:Cytidine) (EC 2.7.1.48), encoded by SEKB_RS00600 or (SEKB_RS07540 or WP_000806793.1).
- Cytidine + dUTP -> CMP + dUDP + proton in the cytosol. cytidine kinase (dUTP:Cytidine) (EC 2.7.1.48), encoded by SEKB_RS00600 or (SEKB_RS07540 or WP_000806793.1).
- Cytidine + dATP -> CMP + dADP + proton in the cytosol. cytidine kinase (dATP:Cytidine) (EC 2.7.1.48), encoded by SEKB_RS00600 or (SEKB_RS07540 or WP_000806793.1).
- Cytidine + dGTP -> CMP + dGDP + proton in the cytosol. cytidine kinase (dGTP:Cytidine) (EC 2.7.1.48), encoded by SEKB_RS00600 or (WP_000806793.1 or SEKB_RS07540).
- Cytidine + dTTP -> CMP + dTDP + proton in the cytosol. cytidine kinase (dTTP:Cytidine) (EC 2.7.1.48), encoded by SEKB_RS00600 or (WP_000806793.1 or SEKB_RS07540).
- GTP + Uridine -> GDP + proton + UMP in the cytosol. uridine kinase (GTP:Uridine) (EC 2.7.1.48), encoded by SEKB_RS00600 or WP_000132082.1 or (SEKB_RS07540 or WP_000806793.1).
- ITP(3-) + Uridine -> proton + IDP(3-) + UMP in the cytosol. uridine kinase (ITP:Uridine) (EC 2.7.1.48), encoded by SEKB_RS00600 or WP_000132082.1 or (SEKB_RS07540 or WP_000806793.1).
- Uridine + UTP -> proton + UDP + UMP in the cytosol. uridine kinase (UTP:Uridine) (EC 2.7.1.48), encoded by SEKB_RS00600 or (WP_000806793.1 or SEKB_RS07540).
- dCTP + Uridine -> dCDP + proton + UMP in the cytosol. uridine kinase (dCTP:Uridine) (EC 2.7.1.48), encoded by SEKB_RS00600 or (SEKB_RS07540 or WP_000806793.1).
- dUTP + Uridine -> dUDP + proton + UMP in the cytosol. uridine kinase (dUTP:Uridine) (EC 2.7.1.48), encoded by SEKB_RS00600 or (SEKB_RS07540 or WP_000806793.1).
- dATP + Uridine -> dADP + proton + UMP in the cytosol. uridine kinase (dATP:Uridine) (EC 2.7.1.48), encoded by SEKB_RS00600 or (WP_000806793.1 or SEKB_RS07540).
- dGTP + Uridine -> dGDP + proton + UMP in the cytosol. uridine kinase (dGTP:Uridine) (EC 2.7.1.48), encoded by SEKB_RS00600 or (SEKB_RS07540 or WP_000806793.1).
- dTTP + Uridine -> dTDP + proton + UMP in the cytosol. uridine kinase (dTTP:Uridine) (EC 2.7.1.48), encoded by SEKB_RS00600 or (WP_000806793.1 or SEKB_RS07540).
- alpha-D-Ribose 5-phosphate + uracil <-> Water + Pseudouridine 5-phosphate in the cytosol. yUMP synthetase (EC 4.2.1.70), encoded by (SEKB_RS01885 and SEKB_RS11075) or (SEKB_RS20575 and SEKB_RS01210 and SEKB_RS03635 and SEKB_RS04520 and (SEKB_RS20865 or WP_000079130.1) and SEKB_RS16440).